One carbon pool by folate in an organism or community that the file does not name
Subsystem of AAA028G02_SEED_model (celawson87/reverseEcology), a genome-scale metabolic model of an organism or community that the file does not name. It holds 3 reactions and 2 genes.
The model file names no subsystems; reactions are grouped by the subsystem or pathway that their identifiers have in BiGG, VMH, KEGG or MetaCyc, so a group may be only a fragment of its pathway.

1. 5,10-methylenetetrahydrofolate:NADP+ oxidoreductase, EC 1.5.1.5
   NADP + 5-10-Methylenetetrahydrofolate <-> 5-10-Methenyltetrahydrofolate + NADPH  (cytosol_0)
   Genes: AAA028G02_CDS_1170 and AAA028G02_CDS_1170

2. 5,10-Methenyltetrahydrofolate 5-hydrolase(decyclizing), EC 3.5.4.9
   H2O + 5-10-Methenyltetrahydrofolate <-> 10-Formyltetrahydrofolate + H+  (cytosol_0)
   Genes: AAA028G02_CDS_1170 and AAA028G02_CDS_1170

3. 5-Formyltetrahydrofolate cyclo-ligase (ADP-forming), EC 6.3.3.2
   ATP + 5-Formyltetrahydrofolate -> 5-10-Methenyltetrahydrofolate + Phosphate + ADP  (cytosol_0)
   Genes: AAA028G02_CDS_477

Genes: AAA028G02_CDS_1170, AAA028G02_CDS_477